Organism: Bos taurus
Category: Metabolic

Summary:
A triglyceride (TG, triacylglycerol, TAG, or triacylglyceride) is an ester derived from glycerol and three fatty acids. Triglycerides are the main constituents of body fat in humans and other animals, as well as vegetable fat. They are also present in the blood to enable the bidirectional transference of adipose fat and blood glucose from the liver, and are a major component of human skin oils (Wikipedia). De novo biosynthesis of triglycerides is also known as the phosphatidic acid pathway, and it is mainly associated with the liver and adipose tissue. All membrane-localized enzymes are coloured dark green in the image. First, dihydroxyacetone phosphate (or glycerone phosphate) from glycolysis is used by the cytosolic enzyme glycerol-3-phosphate dehydrogenase [NAD(+)] to synthesize sn-glycerol 3-phosphate. Second, the mitochondrial outer membrane enzyme glycerol-3-phosphate acyltransferase esterifies an acyl-group to the sn-1 position of sn-glycerol 3-phosphate to form 1-acyl-sn-glycerol 3-phosphate (lysophosphatidic acid or LPA). The next three steps are localized to the endoplasmic reticulum membrane. The enzyme 1-acyl-sn-glycerol-3-phosphate acyltransferase converts LPA into phosphatidic acid (1,2-diacyl-sn-glycerol 3-phosphate) by esterifying an acyl-group to the sn-2 position of the glycerol backbone. Next, magnesium-dependent phosphatidate phosphatase catalyzes the conversion of phosphatidic acid into diacylglycerol. Last, the enzyme diacylglycerol O-acyltransferase synthesizes triacylglycerol from diacylglycerol and a fatty acyl-CoA.

Reactions and transport:
1. NADH + Dihydroxyacetone phosphate + Hydrogen Ion => NAD + Glycerol 3-phosphate; catalyst: Glycerol-3-phosphate dehydrogenase [NAD(+)], cytoplasmic (GPD1)
2. Octanoyl-CoA + Glycerol 3-phosphate => Coenzyme A + LPA(8:0/0:0); catalyst: Dihydroxyacetone phosphate acyltransferase (GNPAT)
3. Transport: LPA(8:0/0:0) [Mitochondrial Outer Membrane] => LPA(8:0/0:0) [Endoplasmic Reticulum Membrane]
4. LPA(8:0/0:0) + Anteisotridecanoyl-CoA => Coenzyme A + PA(8:0/a-13:0); catalyst: 1-acyl-sn-glycerol-3-phosphate acyltransferase alpha (AGPAT1)
5. Water + PA(8:0/a-13:0) => DG(8:0/a-13:0/0:0) + Phosphate; catalyst: Lipin 1 (LPIN1)
6. DG(8:0/a-13:0/0:0) + Isooctadecanoyl-CoA => Coenzyme A + TG(8:0/a-13:0/i-18:0); catalyst: Diacylglycerol O-acyltransferase 1 (DGAT1)

Linked pathways:
Glycolysis via Dihydroxyacetone phosphate

Proteins:
Glycerol-3-phosphate dehydrogenase [NAD(+)], cytoplasmic (GPD1, Q5EA88); Dihydroxyacetone phosphate acyltransferase (GNPAT, A4IF87); Lipin 1 (LPIN1, E1BPE8); Diacylglycerol O-acyltransferase 1 (DGAT1, Q8MK44); 1-acyl-sn-glycerol-3-phosphate acyltransferase alpha (AGPAT1, Q95JH2)

Metabolites:
Anteisotridecanoyl-CoA; Coenzyme A; DG(8:0/a-13:0/0:0); Dihydroxyacetone phosphate; Glycerol 3-phosphate; Hydrogen Ion; Isooctadecanoyl-CoA; LPA(8:0/0:0); NAD; NADH; Octanoyl-CoA; PA(8:0/a-13:0); Phosphate; TG(8:0/a-13:0/i-18:0); Water

Pathway: De Novo Triacylglycerol Biosynthesis TG(8:0/a-13:0/i-18:0) (SMP0110225, PW111268)